AGORA2 Enterococcus faecium TX0133A: Glycine, serine, alanine, and threonine metabolism
Organism: Enterococcus faecium TX0133A
10 reactions and 20 genes.

1. aspartate-semialdehyde dehydrogenase (ASAD), EC 1.2.1.11
   L-Aspartate 4-semialdehyde + Nicotinamide adenine dinucleotide phosphate + hydrogenphosphate ⇌ 4-Phospho-L-aspartate + proton + Nicotinamide adenine dinucleotide phosphate - reduced  (cytosol)
   Genes: 749521.3.88_2.peg

2. aspartate kinase (ASPK), EC 2.7.2.4
   L-aspartate + ATP ⇌ 4-Phospho-L-aspartate + ADP  (cytosol)
   Genes: 749521.3.89.peg

3. choline dehydrogenase (CHOLD), EC 1.1.1.-, 1.1.1.1
   Choline + Nicotinamide adenine dinucleotide → betaine aldehyde + proton + Nicotinamide adenine dinucleotide - reduced  (cytosol)
   Genes: WP_002287572.1 or HMPREF9523_RS02815 or E6A31_RS00955 [WP_002294206.1] or E6A31_RS07065 [WP_002321677.1] or E6A31_RS07060 [WP_002296645.1] or E6A31_RS13330 [WP_002288131.1] or HMPREF9523_RS04455 or E6A31_RS02965 [WP_002287048.1]

4. L-Serine hydro-lyase (adding homocysteine) (CYSTS2)
   Hydrogen sulfide + L-serine → L-cysteine + Water  (cytosol)
   Genes: HMPREF9523_RS00375

5. glycine cleavage complex (GCCb), EC 2.1.2.10
   S-Aminomethyldihydrolipoylprotein + 5,6,7,8-Tetrahydrofolate → Dihydrolipolprotein + 5,10-Methylenetetrahydrofolate + Ammonium  (cytosol)
   Genes: (unknown gene and HMPREF9523_RS03915) or (WP_002288010.1 or HMPREF9523_RS10955)

6. glycine-cleavage complex (GCCc), EC 1.8.1.4
   Dihydrolipolprotein + Nicotinamide adenine dinucleotide → proton + Lipoylprotein + Nicotinamide adenine dinucleotide - reduced  (cytosol)
   Genes: E6A31_RS02345 [WP_002286745.1] or (unknown gene and HMPREF9523_RS03915) or (HMPREF9523_RS03915 and unknown genes

7. Glycine Hydroxymethyltransferase, Reversible (GHMT2r), EC 2.1.2.1
   L-serine + 5,6,7,8-Tetrahydrofolate ⇌ Glycine + Water + 5,10-Methylenetetrahydrofolate  (cytosol)
   Genes: 749521.3.1409.peg

8. glycine C-acetyltransferase (GLYAT), EC 2.3.1.29
   Acetyl-CoA + Glycine ⇌ L-2-amino-3-oxobutanoic acid + Coenzyme A  (cytosol)
   Genes: 749521.3.1644_4.peg

9. 3-Phospho-D-glycerateNAD+ 2-oxidoreductase (PGCDr), EC 1.1.1.95
   3-Phospho-D-glycerate + Nicotinamide adenine dinucleotide ⇌ 3-phosphonatooxypyruvate(3-) + proton + Nicotinamide adenine dinucleotide - reduced  (cytosol)
   Genes: 749521.3.1811.peg or 749521.3.2636.peg

10. L-threonine dehydrogenase (THRD), EC 1.1.1.103
   Nicotinamide adenine dinucleotide + L-threonine → L-2-amino-3-oxobutanoic acid + proton + Nicotinamide adenine dinucleotide - reduced  (cytosol)
   Genes: 749521.3.1645.peg